Path2Models BMID000000141634: Tryptophan metabolism
Organism: Shewanella baltica (strain OS155 / ATCC BAA-1091)
13 reactions and 16 genes.
The model assigns no subsystems; reactions are grouped by the KEGG pathway of their KEGG reaction, so a group may be only a fragment of its pathway. Arrows are two-way because the pipeline did not curate directions.

- H2O + crotonoyl-CoA(4-) <-> (S)-3-hydroxybutanoyl-CoA(4-) in the intracellular. (S)-3-Hydroxybutanoyl-CoA hydro-lyase (EC 4.2.1.-, 4.2.1.116, 4.2.1.17, 4.2.1.55), encoded by Sbal_0021 or Sbal_2760 or MetaCyc_GCTA_1525_MONOMER or MetaCyc_GCTA_2916_MONOMER or MetaCyc_GCTA_3694_MONOMER.
- H(+) + NADH(2-) + acetoacetyl-CoA(4-) <-> (S)-3-hydroxybutanoyl-CoA(4-) + NAD(+) in the intracellular. (S)-3-Hydroxybutanoyl-CoA:NAD+ oxidoreductase (EC 1.1.1.157, 1.1.1.211, 1.1.1.35), encoded by Sbal_0021 or Sbal_2760.
- CoA + 2-oxoadipate(2-) + NAD(+) <-> NADH(2-) + CO(2) + glutaryl-CoA(5-) in the intracellular. 2-oxoadipate dehydrogenase complex (EC 1.2.1.52, 1.2.4.2, 1.8.1.4, 2.3.1.61), encoded by Sbal_2515.
- dioxygen + L-tryptophan zwitterion <-> CO(2) + H2O + indole-3-acetamide in the intracellular. L-tryptophan:oxygen 2-oxidoreductase (decarboxylating) (EC 1.13.12.3), no gene assigned.
- H2O + indole-3-acetamide <-> NH4(+) + indole-3-acetate in the intracellular. Indole-3-acetamide amidohydrolase (EC 3.5.1.4), encoded by Sbal_3131 or MetaCyc_GCTA_3228_MONOMER.
- H2O + indole-3-acetaldehyde + NAD(+) <-> 2 H(+) + NADH(2-) + indole-3-acetate in the intracellular. Indole-3-acetaldehyde:NAD+ oxidoreductase (EC 1.2.1.3), encoded by Sbal_0248 or MetaCyc_GCTA_255_MONOMER or MetaCyc_GCTA_1117_MONOMER.
- H(+) + indole-3-acetonitrile + 2 H2O <-> H(+) + NH4(+) + indole-3-acetate in the intracellular. 3-Indoleacetonitrile aminohydrolase (EC 3.5.5.1), encoded by MetaCyc_GCTA_3928_MONOMER.
- 2 H(+) + NADH(2-) + (5-hydroxyindol-3-yl)acetate <-> (5-hydroxyindol-3-yl)acetaldehyde + H2O + NAD(+) in the intracellular. 5-Hydroxyindoleacetaldehyde:NAD+ oxidoreductase (EC 1.2.1.3), encoded by Sbal_0248 or MetaCyc_GCTA_255_MONOMER or MetaCyc_GCTA_1117_MONOMER.
- H(+) + (5-hydroxyindol-3-yl)acetate + hydrogen peroxide <-> (5-hydroxyindol-3-yl)acetaldehyde + H2O + dioxygen in the intracellular. 5-hydroxyindoleacetaldehyde:oxygen oxidoreductase (EC 1.2.3.1), encoded by Sbal_0248.
- 2 H(+) + 2 hydrogen peroxide + 2 superoxide + Cinnavalininate <-> 2 3-hydroxyanthranilate + 4 dioxygen in the intracellular. R02670 (EC 1.11.1.21, 1.11.1.6), encoded by Sbal_0894 or Sbal_1577 or Sbal_0875.
- indole-3-acetamide <-> indole-3-acetonitrile + H2O in the intracellular. Indole-3-acetamide hydro-lyase (EC 4.2.1.84), no gene assigned.
- CoA + acetoacetyl-CoA(4-) <-> 2 acetyl-CoA(4-) in the intracellular. Acetyl-CoA:acetyl-CoA C-acetyltransferase (EC 2.3.1.16, 2.3.1.9), encoded by Sbal_1495.
- H2O + quinolinate(2-) <-> cis,cis-2-amino-3-(3-oxoprop-1-enyl)but-2-enedioate in the intracellular. R04293, no gene assigned.